One subsystem of 1316414.3 (emmamglass/PATHGENN), a genome-scale metabolic model of Enterococcus sp. HSIEG1: 22 reactions and 24 genes.
The model file names no subsystems; reactions are grouped by the subsystem or pathway that their identifiers have in BiGG, VMH, KEGG or MetaCyc, so a group may be only a fragment of its pathway.
The model names genes by KEGG entries, such as deh:cbdbA631. These are probably homologs, not this organism's own genes.

- 2-Octaprenyl-3-methyl-5-hydroxy-6-methoxy-1,4-benzoquinone + S-Adenosyl-L-methionine <=> Ubiquinone-8 + S-Adenosyl-homocysteine + 3 H+ in the cytosol. R05614 (EC 2.1.1.64), encoded by deh:cbdbA631 or dori:FH5T_20365.
- 2-Octaprenyl-6-hydroxyphenol + S-Adenosyl-L-methionine <=> 2-Octaprenyl-6-methoxyphenol + S-Adenosyl-homocysteine + H+ in the cytosol. S-Adenosyl-L-Methionine:3-(All-Trans-Octaprenyl)Benzene-1,2-Diol 2-O-Methyltransferase (EC 2.1.1.222), encoded by deh:cbdbA631 or dori:FH5T_20365.
- 3-Polyprenylcatechol + S-Adenosyl-L-methionine <=> 2-Polyprenyl-6-methoxyphenol + S-Adenosyl-homocysteine + H+ in the cytosol. S-Adenosyl-L-Methionine:3-Polyprenylcatechol 1-O-Methyltransferase; (EC 2.1.1.-, 2.1.1.222), encoded by deh:cbdbA631 or dori:FH5T_20365.
- 2-Polyprenyl-3-methyl-5-hydroxy-6-methoxy-1,4-benzoquinone + S-Adenosyl-L-methionine <=> Q + S-Adenosyl-homocysteine in the cytosol. R08781 (EC 2.1.1.114, 2.1.1.64), encoded by deh:cbdbA631 or dori:FH5T_20365.
- 2-Polyprenyl-6-methoxy-1,4-benzoquinone + S-Adenosyl-L-methionine <=> 2-Polyprenyl-3-methyl-6-methoxy-1,4-benzoquinone + S-Adenosyl-homocysteine + H+ in the cytosol. R08774 (EC 2.1.1.201), encoded by vig:BKP57_00200 or lfa:LFA_3640 or anm:GFC28_142 or efc:EFAU004_02307.
- S-Adenosyl-L-methionine + 2dmmq7 <=> S-Adenosyl-homocysteine + H+ + mql7 in the cytosol. S-Adenosyl-L-Methione:Demethylmenaquinone Methyltransferase (EC 2.1.1.163), encoded by vig:BKP57_00200 or lfa:LFA_3640 or anm:GFC28_142 or efc:EFAU004_02307.
- Demethylmenaquinol + S-Adenosyl-L-methionine <=> S-Adenosyl-homocysteine + H+ + Menaquinol in the cytosol. S-adenosyl-L-methione:demethylmenaquinol methyltransferase (EC 2.1.1.163), encoded by vig:BKP57_00200 or lfa:LFA_3640 or anm:GFC28_142 or efc:EFAU004_02307.
- mql7 + NADH + H+ <=> Menaquinol + NAD in the cytosol. Nadh:Menaquinone Oxidoreductase (EC 1.6.5.2), encoded by bcz:BCE33L3128 or puf:UFO1_3553.
- L-Tyrosine + 2-Oxoglutarate <=> p-hydroxyphenylpyruvate + L-Glutamate in the cytosol. Tyrosine Transaminase (EC 2.6.1.1, 2.6.1.5, 2.6.1.57), encoded by pfu:PF0522 or nou:Natoc_0994 or mdv:C5Q96_00430.
- 2-Octaprenyl-6-methoxy-1,4-benzoquinone + S-Adenosyl-L-methionine => 2-Octaprenyl-3-methyl-6-methoxy-1,4-benzoquinone + S-Adenosyl-homocysteine + H+ in the cytosol. rxn03397_c (EC 2.1.1.201), encoded by vig:BKP57_00200 or lfa:LFA_3640 or anm:GFC28_142 or efc:EFAU004_02307.
- 2,3-Dimethyl-5-phytylquinol => gamma-Tocopherol in the cytosol. R07502 (EC 5.5.1.24), encoded by ega:AL523_09215 or ecas:ECBG_00190.
- 2-Methyl-6-phytylquinol => delta-Tocopherol in the cytosol. R07503, encoded by ega:AL523_09215 or ecas:ECBG_00190.
- Chorismate <=> Isochorismate in the cytosol. Menf (EC 5.4.4.2, 5.4.99.6), encoded by ecas:ECBG_02738.
- Isochorismate + 2-Oxoglutarate + H+ => CO2 + 2-Succinyl-5-enolpyruvyl-6-hydroxy-3-cyclohexene-1-carboxylate in the cytosol. Sephchc Synthase (EC 2.2.1.9), encoded by tpi:TREPR_2540 or ecas:ECBG_02739.
- 2-Succinyl-5-enolpyruvyl-6-hydroxy-3-cyclohexene-1-carboxylate => SHCHC + Pyruvate in the cytosol. 5-Enolpyruvoyl-6-Hydroxy-2-Succinylcyclohex-3-Ene-1-Carboxylate Pyruvate-Lyase [(1R,6R)-6-Hydroxy-2-Succinylcyclohexa-2,4-Diene-1-Carboxylate-Forming] (EC 4.2.99.20), encoded by ecas:ECBG_02740.
- SHCHC => Succinylbenzoate + H2O in the cytosol. (1R,6R)-6-hydroxy-2-succinylcyclohexa-2,4-diene-1-carboxylate hydrolyase (2-succinylbenzoate-forming) (EC 4.2.1.113), encoded by ega:AL523_00630.
- Succinylbenzoate + ATP + CoA => Succinylbenzoyl-CoA + PPi + AMP + H+ in the cytosol. O-Succinylbenzoate:CoA ligase (AMP-forming) (EC 6.2.1.26), encoded by ega:AL523_00650.
- Succinylbenzoyl-CoA + H+ <=> 1,4-Dihydroxy-2-naphthoyl-CoA + H2O in the cytosol. Naphthoate Synthase (EC 4.1.3.36), encoded by ega:AL523_00655.
- H2O + 1,4-Dihydroxy-2-naphthoyl-CoA => CoA + H+ + 1-4-Dihydroxy-2-naphthoate in the cytosol. 1,4-dihydroxy-2-naphthoyl-CoA hydrolase (EC 3.1.2.28), encoded by ega:AL523_00660.
- 1-4-Dihydroxy-2-naphthoate + Phytyl diphosphate => Demethylphylloquinone + CO2 + PPi + 2 H+ in the cytosol. rxn04673 (EC 2.5.1.-), encoded by ecas:ECBG_03005 or ecas:ECBG_01222.
- S-Adenosyl-L-methionine + Demethylphylloquinone => Vitamin K1 + S-Adenosyl-homocysteine + H+ in the cytosol. rxn04674 (EC 2.1.1.163), encoded by vig:BKP57_00200 or lfa:LFA_3640 or anm:GFC28_142 or efc:EFAU004_02307.
- 4-Hydroxybenzoyl-CoA + H2O => 4-Hydroxybenzoate + CoA + H+ in the cytosol. 4-Hydroxybenzoyl-CoA hydrolase (EC 3.1.2.23), encoded by agl:PYTT_2552.

Genes: ecas:ECBG_03005, ecas:ECBG_01222, bcz:BCE33L3128, puf:UFO1_3553, deh:cbdbA631, dori:FH5T_20365, pfu:PF0522, nou:Natoc_0994, mdv:C5Q96_00430, vig:BKP57_00200, lfa:LFA_3640, anm:GFC28_142, efc:EFAU004_02307, ega:AL523_00655, ega:AL523_00660, ega:AL523_09215, ecas:ECBG_00190, ecas:ECBG_02740, tpi:TREPR_2540, ecas:ECBG_02739, ecas:ECBG_02738, ega:AL523_00630, agl:PYTT_2552, ega:AL523_00650

Subsystem: Ubiquinone and other terpenoid-quinone biosynthesis